# Metabolic pathways - Cucurbita moschata (crookneck pumpkin) (part 3 of 12)
KEGG pathway cmos01100
Organism: Cucurbita moschata (crookneck pumpkin) (Eukaryotes > Plants > Eudicots > Cucumber family)
Projected from a reference pathway through KEGG orthologs, so not all of it need apply to this organism.

De novo purine biosynthesis, PRPP + glutamine => IMP (module M00048, complete in this genome)
(10) 1-(5'-Phosphoribosyl)-5-amino-4-imidazolecarboxamide <=> 1-(5'-Phosphoribosyl)-5-formamido-4-imidazolecarboxamide. 10-Formyltetrahydrofolate + 1-(5'-Phosphoribosyl)-5-amino-4-imidazolecarboxamide <=> Tetrahydrofolate + 1-(5'-Phosphoribosyl)-5-formamido-4-imidazolecarboxamide (R04560, EC 2.1.2.3). Catalysed by phosphoribosylaminoimidazolecarboxamide formyltransferase / IMP cyclohydrolase: 111431645, 111456923.
(11) 1-(5'-Phosphoribosyl)-5-formamido-4-imidazolecarboxamide <=> IMP. IMP + H2O <=> 1-(5'-Phosphoribosyl)-5-formamido-4-imidazolecarboxamide (R01127, EC 3.5.4.10). Catalysed by phosphoribosylaminoimidazolecarboxamide formyltransferase / IMP cyclohydrolase: 111431645, 111456923.

Methionine salvage pathway (module M00034, complete in this genome)
(1) L-Methionine <=> S-Adenosyl-L-methionine. Orthophosphate + Diphosphate + S-Adenosyl-L-methionine <=> ATP + L-Methionine + H2O (R00177, EC 2.5.1.6). Catalysed by S-adenosylmethionine synthetase: 111432958, 111441658, 111452679, 111456509, 111461249, 111463524.
(2) S-Adenosyl-L-methionine <=> S-Adenosylmethioninamine. S-Adenosyl-L-methionine + H+ <=> S-Adenosylmethioninamine + CO2 (R00178, EC 4.1.1.50). Catalysed by S-adenosylmethionine decarboxylase: 111436759, 111441677, 111443864, 111450398, 111452448, 111457438, 111460332.
(3) S-Adenosylmethioninamine <=> 5'-Methylthioadenosine. S-Adenosylmethioninamine + Putrescine <=> 5'-Methylthioadenosine + Spermidine (R01920, EC 2.5.1.16). Catalysed by spermidine synthase: 111429923, 111431452, 111449258, 111449832, 111458321, 111459343.
(4) 5'-Methylthioadenosine <=> 5-Methylthio-D-ribose. 5'-Methylthioadenosine + H2O <=> Adenine + 5-Methylthio-D-ribose (R01401, EC 3.2.2.16). Catalysed by 5'-methylthioadenosine nucleosidase: 111435267, 111455148.
(5) 5-Methylthio-D-ribose <=> S-Methyl-5-thio-D-ribose 1-phosphate. ATP + 5-Methylthio-D-ribose <=> ADP + S-Methyl-5-thio-D-ribose 1-phosphate (R04143, EC 2.7.1.100). Catalysed by 5-methylthioribose kinase: 111430689.
(6) S-Methyl-5-thio-D-ribose 1-phosphate <=> S-Methyl-5-thio-D-ribulose 1-phosphate (R04420, EC 5.3.1.23). Catalysed by methylthioribose-1-phosphate isomerase: 111441053.
(7) S-Methyl-5-thio-D-ribulose 1-phosphate <=> 2,3-Diketo-5-methylthiopentyl-1-phosphate. S-Methyl-5-thio-D-ribulose 1-phosphate <=> 2,3-Diketo-5-methylthiopentyl-1-phosphate + H2O (R07392, EC 4.2.1.109). Catalysed by methylthioribulose 1-phosphate dehydratase / enolase-phosphatase E1: 111430820, 111446438.
(8) 2,3-Diketo-5-methylthiopentyl-1-phosphate <=> 2-Hydroxy-3-keto-5-methylthiopentenyl-1-phosphate. Reaction R07393. No gene is listed for this step.
(9) 2-Hydroxy-3-keto-5-methylthiopentenyl-1-phosphate <=> 1,2-Dihydroxy-5-(methylthio)pent-1-en-3-one. Reaction R07394. No gene is listed for this step.
Alternative to steps 8-9: 2,3-Diketo-5-methylthiopentyl-1-phosphate <=> 1,2-Dihydroxy-5-(methylthio)pent-1-en-3-one. 2,3-Diketo-5-methylthiopentyl-1-phosphate + H2O <=> 1,2-Dihydroxy-5-(methylthio)pent-1-en-3-one + Orthophosphate (R07395, EC 3.1.3.77). Catalysed by methylthioribulose 1-phosphate dehydratase / enolase-phosphatase E1: 111430820, 111446438.
(10) 1,2-Dihydroxy-5-(methylthio)pent-1-en-3-one <=> 4-Methylthio-2-oxobutanoic acid. 1,2-Dihydroxy-5-(methylthio)pent-1-en-3-one + Oxygen <=> 4-Methylthio-2-oxobutanoic acid + Formate (R07364, EC 1.13.11.54). Catalysed by 1,2-dihydroxy-3-keto-5-methylthiopentene dioxygenase: 111447258, 111457449, 111459925.
(11) 4-Methylthio-2-oxobutanoic acid => L-Methionine. 4-Methylthio-2-oxobutanoic acid + L-Glutamate <=> L-Methionine + 2-Oxoglutarate (R07396, EC 2.6.1.5). Catalysed by tyrosine aminotransferase: 111446697, 111451024, 111451743, 111451744, 111451745. Alternatively: L-Glutamine + 4-Methylthio-2-oxobutanoic acid <=> 2-Oxoglutaramate + L-Methionine (R12507, EC 2.6.1.117). Catalysed by L-glutamine---4-(methylsulfanyl)-2-oxobutanoate aminotransferase: 111443519.

Phylloquinone biosynthesis, chorismate (+ phytyl-PP) => phylloquinol (module M00932, complete in this genome)
(1) Chorismate <=> Isochorismate (R01717, EC 5.4.4.2). Catalysed by menaquinone-specific isochorismate synthase: 111438650; isochorismate synthase / 2-succinyl-5-enolpyruvyl-6-hydroxy-3-cyclohexene-1-carboxylate synthase / 2-succinyl-6-hydroxy-2,4-cyclohexadiene-1-carboxylate synthase / o-succinylbenzoate synthase: 111458428.
(2) Isochorismate <=> 2-Succinyl-5-enolpyruvyl-6-hydroxy-3-cyclohexene-1-carboxylate. Isochorismate + 2-Oxoglutarate <=> 2-Succinyl-5-enolpyruvyl-6-hydroxy-3-cyclohexene-1-carboxylate + CO2 (R08165, EC 2.2.1.9). Catalysed by isochorismate synthase / 2-succinyl-5-enolpyruvyl-6-hydroxy-3-cyclohexene-1-carboxylate synthase / 2-succinyl-6-hydroxy-2,4-cyclohexadiene-1-carboxylate synthase / o-succinylbenzoate synthase: 111458428.
(3) 2-Succinyl-5-enolpyruvyl-6-hydroxy-3-cyclohexene-1-carboxylate <=> (1R,6R)-6-Hydroxy-2-succinylcyclohexa-2,4-diene-1-carboxylate. 2-Succinyl-5-enolpyruvyl-6-hydroxy-3-cyclohexene-1-carboxylate <=> (1R,6R)-6-Hydroxy-2-succinylcyclohexa-2,4-diene-1-carboxylate + Pyruvate (R08166, EC 4.2.99.20). Catalysed by isochorismate synthase / 2-succinyl-5-enolpyruvyl-6-hydroxy-3-cyclohexene-1-carboxylate synthase / 2-succinyl-6-hydroxy-2,4-cyclohexadiene-1-carboxylate synthase / o-succinylbenzoate synthase: 111458428.
(4) (1R,6R)-6-Hydroxy-2-succinylcyclohexa-2,4-diene-1-carboxylate <=> 2-Succinylbenzoate. 2-Succinylbenzoate + H2O <=> (1R,6R)-6-Hydroxy-2-succinylcyclohexa-2,4-diene-1-carboxylate (R04031, EC 4.2.1.113). Catalysed by isochorismate synthase / 2-succinyl-5-enolpyruvyl-6-hydroxy-3-cyclohexene-1-carboxylate synthase / 2-succinyl-6-hydroxy-2,4-cyclohexadiene-1-carboxylate synthase / o-succinylbenzoate synthase: 111458428.
(5) 2-Succinylbenzoate <=> 2-Succinylbenzoyl-CoA. ATP + 2-Succinylbenzoate + CoA <=> AMP + Diphosphate + 2-Succinylbenzoyl-CoA (R04030, EC 6.2.1.26). Catalysed by o-succinylbenzoate---CoA ligase: 111433227.
(6) 2-Succinylbenzoyl-CoA <=> 1,4-Dihydroxy-2-naphthoyl-CoA. 2-Succinylbenzoyl-CoA <=> 1,4-Dihydroxy-2-naphthoyl-CoA + H2O (R07263, EC 4.1.3.36). Catalysed by naphthoate synthase: 111458649.
(7) 1,4-Dihydroxy-2-naphthoyl-CoA <=> 1,4-Dihydroxy-2-naphthoate. 1,4-Dihydroxy-2-naphthoyl-CoA + H2O <=> 1,4-Dihydroxy-2-naphthoate + CoA (R07262, EC 3.1.2.28). Catalysed by 1,4-dihydroxy-2-naphthoyl-CoA hydrolase: 111457607, 111457608, 111457609.
(8) 1,4-Dihydroxy-2-naphthoate <=> 2-Carboxy-1,4-naphthoquinone. Reaction R12254. No gene is listed for this step.
(9) 2-Carboxy-1,4-naphthoquinone + Phytyl diphosphate <=> 2-Phytyl-1,4-naphthoquinone. Phytyl diphosphate + 2-Carboxy-1,4-naphthoquinone <=> 2-Phytyl-1,4-naphthoquinone + Diphosphate + CO2 (R12255, EC 2.5.1.130). Catalysed by 2-carboxy-1,4-naphthoquinone phytyltransferase: 111434556.
(10) 2-Phytyl-1,4-naphthoquinone <=> Demethylphylloquinol. 2-Phytyl-1,4-naphthoquinone + NADPH + H+ <=> Demethylphylloquinol + NADP+ (R11061, EC 1.6.5.12). Catalysed by demethylphylloquinone reductase: 111432564.
(11) Demethylphylloquinol <=> Phylloquinol. Demethylphylloquinol + S-Adenosyl-L-methionine <=> Phylloquinol + S-Adenosyl-L-homocysteine (R04994, EC 2.1.1.329). Catalysed by demethylphylloquinol methyltransferase: 111454302, 111462490.

Riboflavin biosynthesis, plants and bacteria, GTP => riboflavin/FMN/FAD (module M00125, complete in this genome)
(1) GTP <=> 2,5-Diamino-6-(5-phospho-D-ribosylamino)pyrimidin-4(3H)-one. GTP + 4 H2O <=> Formate + 2,5-Diamino-6-(5-phospho-D-ribosylamino)pyrimidin-4(3H)-one + 2 Orthophosphate (R00425, EC 3.5.4.25). Catalysed by 3,4-dihydroxy 2-butanone 4-phosphate synthase / GTP cyclohydrolase II: 111445086, 111446902, 111447858, 111452026.
(2) 2,5-Diamino-6-(5-phospho-D-ribosylamino)pyrimidin-4(3H)-one <=> 5-Amino-6-(5'-phosphoribosylamino)uracil. 2,5-Diamino-6-(5-phospho-D-ribosylamino)pyrimidin-4(3H)-one + H2O <=> 5-Amino-6-(5'-phosphoribosylamino)uracil + Ammonia (R03459, EC 3.5.4.26). Catalysed by diaminohydroxyphosphoribosylaminopyrimidine deaminase / 5-amino-6-(5-phosphoribosylamino)uracil reductase: 111432508, 111461375, 111464563.
(3) 5-Amino-6-(5'-phosphoribosylamino)uracil <=> 5-Amino-6-(5'-phospho-D-ribitylamino)uracil. 5-Amino-6-(5'-phospho-D-ribitylamino)uracil + NADP+ <=> 5-Amino-6-(5'-phosphoribosylamino)uracil + NADPH + H+ (R03458, EC 1.1.1.193). Catalysed by diaminohydroxyphosphoribosylaminopyrimidine deaminase / 5-amino-6-(5-phosphoribosylamino)uracil reductase: 111432508, 111461375, 111464563.
(4) 5-Amino-6-(5'-phospho-D-ribitylamino)uracil <=> 5-Amino-6-(1-D-ribitylamino)uracil. 5-Amino-6-(5'-phospho-D-ribitylamino)uracil + H2O <=> 5-Amino-6-(1-D-ribitylamino)uracil + Orthophosphate (R07280, EC 3.1.3.104). Catalysed by FMN hydrolase / 5-amino-6-(5-phospho-D-ribitylamino)uracil phosphatase: 111443987; 5-amino-6-(5-phospho-D-ribitylamino)uracil phosphatase: 111437659, 111447923.
(5) New starting compound: D-Ribulose 5-phosphate <=> L-3,4-Dihydroxybutan-2-one 4-phosphate. D-Ribulose 5-phosphate <=> L-3,4-Dihydroxybutan-2-one 4-phosphate + Formate (R07281, EC 4.1.99.12). Catalysed by 3,4-dihydroxy 2-butanone 4-phosphate synthase / GTP cyclohydrolase II: 111445086, 111446902, 111447858, 111452026.
(6) 5-Amino-6-(1-D-ribitylamino)uracil + L-3,4-Dihydroxybutan-2-one 4-phosphate <=> 6,7-Dimethyl-8-(D-ribityl)lumazine. 5-Amino-6-(1-D-ribitylamino)uracil + L-3,4-Dihydroxybutan-2-one 4-phosphate <=> 6,7-Dimethyl-8-(D-ribityl)lumazine + 2 H2O + Orthophosphate (R04457, EC 2.5.1.78). Catalysed by 6,7-dimethyl-8-ribityllumazine synthase: 111454202, 111462852.
(7) 6,7-Dimethyl-8-(D-ribityl)lumazine <=> Riboflavin. 2 6,7-Dimethyl-8-(D-ribityl)lumazine <=> Riboflavin + 5-Amino-6-(1-D-ribitylamino)uracil (R00066, EC 2.5.1.9). Catalysed by riboflavin synthase: 111448156, 111451517.
(8) Riboflavin <=> FMN. ATP + Riboflavin <=> ADP + FMN (R00549, EC 2.7.1.26). Catalysed by riboflavin kinase / FMN hydrolase: 111434161, 111437024.
(9) FMN <=> FAD. ATP + FMN <=> Diphosphate + FAD (R00161, EC 2.7.7.2). Catalysed by FAD synthetase: 111449571, 111458123.

Leucine degradation, leucine => acetoacetate + acetyl-CoA (module M00036, complete in this genome)
(1) L-Leucine <=> 4-Methyl-2-oxopentanoate. L-Leucine + 2-Oxoglutarate <=> 4-Methyl-2-oxopentanoate + L-Glutamate (R01090, EC 2.6.1.42). Catalysed by branched-chain amino acid aminotransferase: 111453686, 111454368, 111462903, 111463485.
(2) 4-Methyl-2-oxopentanoate + Enzyme N6-(lipoyl)lysine => [Dihydrolipoyllysine-residue (2-methylpropanoyl)transferase] S-(3-methylbutanoyl)dihydrolipoyllysine. 4-Methyl-2-oxopentanoate + Thiamin diphosphate <=> 3-Methyl-1-hydroxybutyl-ThPP + CO2 (R07601, EC 1.2.4.4). Catalysed by 2-oxoisovalerate dehydrogenase E1 component subunit beta: 111461465. Then: 3-Methyl-1-hydroxybutyl-ThPP + Enzyme N6-(lipoyl)lysine <=> [Dihydrolipoyllysine-residue (2-methylpropanoyl)transferase] S-(3-methylbutanoyl)dihydrolipoyllysine + Thiamin diphosphate (R07602, EC 1.2.4.4). Catalysed by 2-oxoisovalerate dehydrogenase E1 component subunit beta: 111461465.
(3) [Dihydrolipoyllysine-residue (2-methylpropanoyl)transferase] S-(3-methylbutanoyl)dihydrolipoyllysine <=> 3-Methylbutanoyl-CoA + Enzyme N6-(dihydrolipoyl)lysine. 3-Methylbutanoyl-CoA + Enzyme N6-(dihydrolipoyl)lysine <=> CoA + [Dihydrolipoyllysine-residue (2-methylpropanoyl)transferase] S-(3-methylbutanoyl)dihydrolipoyllysine (R04097, EC 2.3.1.168). Catalysed by 2-oxoisovalerate dehydrogenase E2 component (dihydrolipoyl transacylase): 111451360.
(4) Enzyme N6-(dihydrolipoyl)lysine <=> Enzyme N6-(lipoyl)lysine. Enzyme N6-(dihydrolipoyl)lysine + NAD+ <=> Enzyme N6-(lipoyl)lysine + NADH + H+ (R07618, EC 1.8.1.4). Catalysed by dihydrolipoyl dehydrogenase: 111436824, 111442566, 111460346.
(5) From the product of step 3: 3-Methylbutanoyl-CoA <=> 3-Methylcrotonyl-CoA. 3-Methylbutanoyl-CoA + FAD <=> 3-Methylcrotonyl-CoA + FADH2 (R04095, EC 1.3.8.4, 1.3.8.7). Catalysed by acyl-CoA dehydrogenase: 111457691; isovaleryl-CoA dehydrogenase: 111459300.
(6) 3-Methylcrotonyl-CoA <=> 3-Methylglutaconyl-CoA. ATP + 3-Methylcrotonyl-CoA + HCO3- <=> ADP + Orthophosphate + 3-Methylglutaconyl-CoA (R04138, EC 6.4.1.4). Catalysed by 3-methylcrotonyl-CoA carboxylase alpha subunit: 111460955; 3-methylcrotonyl-CoA carboxylase beta subunit: 111434666.
(7) 3-Methylglutaconyl-CoA <=> (S)-3-Hydroxy-3-methylglutaryl-CoA. (S)-3-Hydroxy-3-methylglutaryl-CoA <=> 3-Methylglutaconyl-CoA + H2O (R02085, EC 4.2.1.18). Catalysed by methylglutaconyl-CoA hydratase: 111431086.
(8) (S)-3-Hydroxy-3-methylglutaryl-CoA <=> Acetoacetate. (S)-3-Hydroxy-3-methylglutaryl-CoA <=> Acetyl-CoA + Acetoacetate (R01360, EC 4.1.3.4). Catalysed by hydroxymethylglutaryl-CoA lyase: 111449124.

Lysine biosynthesis, DAP aminotransferase pathway, aspartate => lysine (module M00527, complete in this genome)
(1) L-Aspartate <=> 4-Phospho-L-aspartate. ATP + L-Aspartate <=> ADP + 4-Phospho-L-aspartate (R00480, EC 2.7.2.4). Catalysed by aspartate kinase: 111445462, 111464214; bifunctional aspartokinase / homoserine dehydrogenase 1: 111432698.
(2) 4-Phospho-L-aspartate <=> L-Aspartate 4-semialdehyde. L-Aspartate 4-semialdehyde + Orthophosphate + NADP+ <=> 4-Phospho-L-aspartate + NADPH + H+ (R02291, EC 1.2.1.11). Catalysed by aspartate-semialdehyde dehydrogenase: 111446872, 111447931.
(3) L-Aspartate 4-semialdehyde <=> (2S,4S)-4-Hydroxy-2,3,4,5-tetrahydrodipicolinate. L-Aspartate 4-semialdehyde + Pyruvate <=> (2S,4S)-4-Hydroxy-2,3,4,5-tetrahydrodipicolinate + H2O (R10147, EC 4.3.3.7). Catalysed by 4-hydroxy-tetrahydrodipicolinate synthase: 111431867, 111442945.
(4) (2S,4S)-4-Hydroxy-2,3,4,5-tetrahydrodipicolinate <=> 2,3,4,5-Tetrahydrodipicolinate. 2,3,4,5-Tetrahydrodipicolinate + NAD+ + H2O <=> (2S,4S)-4-Hydroxy-2,3,4,5-tetrahydrodipicolinate + NADH + H+ (R04198, EC 1.17.1.8). Catalysed by 4-hydroxy-tetrahydrodipicolinate reductase: 111438428. Alternatively: 2,3,4,5-Tetrahydrodipicolinate + NADP+ + H2O <=> (2S,4S)-4-Hydroxy-2,3,4,5-tetrahydrodipicolinate + NADPH + H+ (R04199, EC 1.17.1.8). Catalysed by 4-hydroxy-tetrahydrodipicolinate reductase: 111438428.
(5) 2,3,4,5-Tetrahydrodipicolinate <=> LL-2,6-Diaminoheptanedioate. LL-2,6-Diaminoheptanedioate + 2-Oxoglutarate <=> 2,3,4,5-Tetrahydrodipicolinate + L-Glutamate + H2O (R07613, EC 2.6.1.83). Catalysed by LL-diaminopimelate aminotransferase: 111430478, 111445359, 111447237.
(6) LL-2,6-Diaminoheptanedioate <=> meso-2,6-Diaminoheptanedioate (R02735, EC 5.1.1.7). Catalysed by diaminopimelate epimerase: 111453781, 111463180.
(7) meso-2,6-Diaminoheptanedioate <=> L-Lysine. meso-2,6-Diaminoheptanedioate <=> L-Lysine + CO2 (R00451, EC 4.1.1.20). Catalysed by diaminopimelate decarboxylase: 111448315.

Deoxyribonucleotide biosynthesis, ADP/GDP/CDP/UDP => dATP/dGTP/dCTP/dUTP (module M00053, complete in this genome)
(1) ADP <=> dADP. dADP + Thioredoxin disulfide + H2O <=> Thioredoxin + ADP (R02017, EC 1.17.4.1). Catalysed by ribonucleoside-diphosphate reductase subunit M1: 111452947, 111452987, 111463501; ribonucleoside-diphosphate reductase subunit M2: 111442318, 111445088.
(2) dADP <=> dATP. ATP + dADP <=> ADP + dATP (R01137, EC 2.7.4.6). Catalysed by nucleoside-diphosphate kinase: 111431289, 111442462, 111447020, 111456972.
(3) New starting compound: GDP <=> dGDP. dGDP + Thioredoxin disulfide + H2O <=> GDP + Thioredoxin (R02019, EC 1.17.4.1). Catalysed by ribonucleoside-diphosphate reductase subunit M1: 111452947, 111452987, 111463501; ribonucleoside-diphosphate reductase subunit M2: 111442318, 111445088.
(4) dGDP <=> dGTP. ATP + dGDP <=> ADP + dGTP (R01857, EC 2.7.4.6). Catalysed by nucleoside-diphosphate kinase: 111431289, 111442462, 111447020, 111456972.
(5) New starting compound: CDP <=> dCDP. dCDP + Thioredoxin disulfide + H2O <=> Thioredoxin + CDP (R02024, EC 1.17.4.1). Catalysed by ribonucleoside-diphosphate reductase subunit M1: 111452947, 111452987, 111463501; ribonucleoside-diphosphate reductase subunit M2: 111442318, 111445088.
(6) dCDP <=> dCTP. ATP + dCDP <=> ADP + dCTP (R02326, EC 2.7.4.6). Catalysed by nucleoside-diphosphate kinase: 111431289, 111442462, 111447020, 111456972.
(7) New starting compound: UDP <=> dUDP. dUDP + Thioredoxin disulfide + H2O <=> Thioredoxin + UDP (R02018, EC 1.17.4.1). Catalysed by ribonucleoside-diphosphate reductase subunit M1: 111452947, 111452987, 111463501; ribonucleoside-diphosphate reductase subunit M2: 111442318, 111445088.
(8) dUDP <=> dUTP. ATP + dUDP <=> ADP + dUTP (R02331, EC 2.7.4.6). Catalysed by nucleoside-diphosphate kinase: 111431289, 111442462, 111447020, 111456972.

Citrate cycle, first carbon oxidation, oxaloacetate => 2-oxoglutarate (module M00010, complete in this genome)
(1) Oxaloacetate + Acetyl-CoA <=> Citrate. Citrate + CoA <=> Acetyl-CoA + H2O + Oxaloacetate (R00351, EC 2.3.3.1). Catalysed by citrate synthase: 111448813, 111451804, 111455982, 111460686.
(2) Citrate <=> Isocitrate. Citrate <=> cis-Aconitate + H2O (R01325, EC 4.2.1.3). Catalysed by aconitate hydratase: 111433852, 111437101, 111453391, 111455127. Then: Isocitrate <=> cis-Aconitate + H2O (R01900, EC 4.2.1.3). Catalysed by aconitate hydratase: 111433852, 111437101, 111453391, 111455127. Alternatively: Citrate <=> Isocitrate (R01324, EC 4.2.1.3). Catalysed by aconitate hydratase: 111433852, 111437101, 111453391, 111455127.
(3) Isocitrate <=> 2-Oxoglutarate. Isocitrate + NADP+ <=> Oxalosuccinate + NADPH + H+ (R01899, EC 1.1.1.42). Catalysed by isocitrate dehydrogenase: 111444771, 111457689, 111463463. Then: Oxalosuccinate <=> 2-Oxoglutarate + CO2 (R00268, EC 1.1.1.42). Catalysed by isocitrate dehydrogenase: 111444771, 111457689, 111463463. Alternatively: Isocitrate + NADP+ <=> 2-Oxoglutarate + CO2 + NADPH + H+ (R00267, EC 1.1.1.42). Catalysed by isocitrate dehydrogenase: 111444771, 111457689, 111463463. Alternatively: Isocitrate + NAD+ <=> 2-Oxoglutarate + CO2 + NADH + H+ (R00709, EC 1.1.1.41). Catalysed by isocitrate dehydrogenase (NAD+): 111433132, 111433833, 111448406, 111451756, 111453080, 111463345.

Ascorbate biosynthesis, plants, fructose-6P => ascorbate (module M00114, complete in this genome)
(1) D-Fructose 6-phosphate <=> D-Mannose 6-phosphate. D-Mannose 6-phosphate <=> D-Fructose 6-phosphate (R00772, EC 5.3.1.8). Catalysed by mannose-6-phosphate isomerase: 111429906, 111441358, 111442039, 111444656, 111452034.
(2) D-Mannose 6-phosphate <=> D-Mannose 1-phosphate (R01818, EC 5.4.2.8). Catalysed by phosphomannomutase: 111464550.
(3) D-Mannose 1-phosphate <=> GDP-mannose. GTP + D-Mannose 1-phosphate <=> Diphosphate + GDP-mannose (R00885, EC 2.7.7.13). Catalysed by mannose-1-phosphate guanylyltransferase: 111429760, 111438564, 111441462, 111445369, 111457047.
(4) GDP-mannose <=> GDP-L-galactose (R00889, EC 5.1.3.18). Catalysed by GDP-D-mannose 3', 5'-epimerase: 111444302, 111450536.
(5) GDP-L-galactose <=> beta-L-Galactose 1-phosphate. GDP-L-galactose + D-Mannose 1-phosphate <=> beta-L-Galactose 1-phosphate + GDP-mannose (R07678, EC 2.7.7.69). Catalysed by GDP-L-galactose phosphorylase: 111434140, 111442936, 111446172.
(6) beta-L-Galactose 1-phosphate <=> L-Galactose. beta-L-Galactose 1-phosphate + H2O <=> L-Galactose + Orthophosphate (R07674, EC 3.1.3.93). Catalysed by inositol-phosphate phosphatase / L-galactose 1-phosphate phosphatase: 111432599, 111434392, 111453628; inositol-phosphate phosphatase / L-galactose 1-phosphate phosphatase / histidinol-phosphatase: 111448992.
(7) L-Galactose <=> L-Galactono-1,4-lactone. L-Galactose + NAD+ <=> L-Galactono-1,4-lactone + NADH + H+ (R07675, EC 1.1.1.316). Catalysed by L-galactose dehydrogenase: 111455013.
(8) L-Galactono-1,4-lactone <=> Ascorbate. L-Galactono-1,4-lactone + 2 Ferricytochrome c <=> Ascorbate + 2 Ferrocytochrome c + 2 H+ (R00640, EC 1.3.2.3). Catalysed by L-galactono-1,4-lactone dehydrogenase: 111432481.

Methionine biosynthesis, aspartate => homoserine => methionine (module M00017, complete in this genome)
(1) L-Aspartate <=> 4-Phospho-L-aspartate. Reaction R00480 (111445462, 111464214, 111432698), as in step 1 of module M00527.
(2) 4-Phospho-L-aspartate <=> L-Aspartate 4-semialdehyde. Reaction R02291 (111446872, 111447931), as in step 2 of module M00527.
(3) L-Aspartate 4-semialdehyde <=> L-Homoserine. L-Homoserine + NAD+ <=> L-Aspartate 4-semialdehyde + NADH + H+ (R01773, EC 1.1.1.3). Catalysed by bifunctional aspartokinase / homoserine dehydrogenase 1: 111432698. Alternatively: L-Homoserine + NADP+ <=> L-Aspartate 4-semialdehyde + NADPH + H+ (R01775, EC 1.1.1.3). Catalysed by bifunctional aspartokinase / homoserine dehydrogenase 1: 111432698.
(4) L-Homoserine <=> O-Succinyl-L-homoserine. Reaction R01777. No gene is listed for this step.
(5) O-Succinyl-L-homoserine <=> L-Cystathionine. Reaction R03260. No gene is listed for this step.
(6) From the product of step 3: L-Homoserine <=> O-Phospho-L-homoserine. ATP + L-Homoserine <=> ADP + O-Phospho-L-homoserine (R01771, EC 2.7.1.39). Catalysed by homoserine kinase: 111454929.
(7) O-Phospho-L-homoserine <=> L-Cystathionine. O-Phospho-L-homoserine + L-Cysteine <=> L-Cystathionine + Orthophosphate (R13363, EC 2.5.1.160). Catalysed by plant cystathionine gamma-synthase: 111437871, 111441806.
(8) L-Cystathionine <=> L-Homocysteine. L-Cystathionine + H2O <=> L-Homocysteine + Ammonia + Pyruvate (R01286, EC 4.4.1.13). Catalysed by cysteine-S-conjugate beta-lyase: 111432485.
(9) L-Homocysteine <=> L-Methionine. 5-Methyltetrahydropteroyltri-L-glutamate + L-Homocysteine <=> Tetrahydropteroyltri-L-glutamate + L-Methionine (R04405, EC 2.1.1.14). Catalysed by 5-methyltetrahydropteroyltriglutamate--homocysteine methyltransferase: 111436991, 111441678, 111445267, 111461556.

Shikimate pathway, phosphoenolpyruvate + erythrose-4P => chorismate (module M00022, complete in this genome)
(1) Phosphoenolpyruvate + D-Erythrose 4-phosphate <=> 2-Dehydro-3-deoxy-D-arabino-heptonate 7-phosphate. Phosphoenolpyruvate + D-Erythrose 4-phosphate + H2O <=> 2-Dehydro-3-deoxy-D-arabino-heptonate 7-phosphate + Orthophosphate (R01826, EC 2.5.1.54). Catalysed by 3-deoxy-7-phosphoheptulonate synthase: 111434555, 111450607, 111453224, 111454370, 111463321.
(2) 2-Dehydro-3-deoxy-D-arabino-heptonate 7-phosphate <=> 3-Dehydroquinate. 2-Dehydro-3-deoxy-D-arabino-heptonate 7-phosphate <=> 3-Dehydroquinate + Orthophosphate (R03083, EC 4.2.3.4). Catalysed by 3-dehydroquinate synthase: 111430954.
(3) 3-Dehydroquinate <=> 3-Dehydroshikimate. 3-Dehydroquinate <=> 3-Dehydroshikimate + H2O (R03084, EC 4.2.1.10). Catalysed by 3-dehydroquinate dehydratase / shikimate dehydrogenase: 111451591, 111453760.
(4) 3-Dehydroshikimate <=> Shikimate. Shikimate + NADP+ <=> 3-Dehydroshikimate + NADPH + H+ (R02413, EC 1.1.1.25). Catalysed by 3-dehydroquinate dehydratase / shikimate dehydrogenase: 111451591, 111453760.
(5) Shikimate <=> Shikimate 3-phosphate. ATP + Shikimate <=> ADP + Shikimate 3-phosphate (R02412, EC 2.7.1.71). Catalysed by shikimate kinase: 111434938, 111451641, 111453690, 111463570.
(6) Shikimate 3-phosphate <=> 5-O-(1-Carboxyvinyl)-3-phosphoshikimate. Phosphoenolpyruvate + Shikimate 3-phosphate <=> Orthophosphate + 5-O-(1-Carboxyvinyl)-3-phosphoshikimate (R03460, EC 2.5.1.19). Catalysed by 3-phosphoshikimate 1-carboxyvinyltransferase: 111432098, 111447582.
(7) 5-O-(1-Carboxyvinyl)-3-phosphoshikimate <=> Chorismate. 5-O-(1-Carboxyvinyl)-3-phosphoshikimate <=> Chorismate + Orthophosphate (R01714, EC 4.2.3.5). Catalysed by chorismate synthase: 111444857, 111456592.

Castasterone biosynthesis, plants, campesterol => castasterone (module M00371, complete in this genome)
(1) Campesterol <=> 22alpha-Hydroxy-campesterol. Campesterol + Oxygen + [Reduced NADPH---hemoprotein reductase] <=> 22alpha-Hydroxy-campesterol + [Oxidized NADPH---hemoprotein reductase] + H2O (R07445, EC 1.14.14.178). Catalysed by steroid 22S-hydroxylase: 111446972; steroid 22S-hydroxylase: 111430228.
(2) 22alpha-Hydroxy-campesterol <=> (22S)-22-Hydroxycampest-4-en-3-one. 22alpha-Hydroxy-campesterol + [Reduced NADPH---hemoprotein reductase] + Oxygen <=> (22S)-22-Hydroxycampest-4-en-3-one + [Oxidized NADPH---hemoprotein reductase] + 2 H2O (R07446, EC 1.14.19.79). Catalysed by 3beta,22alpha-dihydroxysteroid 3-dehydrogenase: 111458347.
(3) (22S)-22-Hydroxycampest-4-en-3-one <=> 22alpha-Hydroxy-5alpha-campestan-3-one. (22S)-22-Hydroxycampest-4-en-3-one + NADPH + H+ <=> 22alpha-Hydroxy-5alpha-campestan-3-one + NADP+ (R07447, EC 1.3.1.22). Catalysed by steroid 5-alpha-reductase: 111441400.
(4) 22alpha-Hydroxy-5alpha-campestan-3-one <=> 3-Dehydro-6-deoxoteasterone. 22alpha-Hydroxy-5alpha-campestan-3-one + [Reduced NADPH---hemoprotein reductase] + Oxygen <=> 3-Dehydro-6-deoxoteasterone + [Oxidized NADPH---hemoprotein reductase] + H2O (R07791, EC 1.14.14.147). Catalysed by 3-epi-6-deoxocathasterone 23-monooxygenase: 111463512; 3-epi-6-deoxocathasterone 23-monooxygenase: 111458064.
(5) 3-Dehydro-6-deoxoteasterone <=> 6-Deoxotyphasterol. Reaction R07473. No gene is listed for this step.
(6) 6-Deoxotyphasterol <=> 6-Deoxocastasterone. 6-Deoxotyphasterol + NADPH + H+ + Oxygen <=> 6-Deoxocastasterone + NADP+ + H2O (R07474, EC 1.14.-.-). Catalysed by typhasterol/6-deoxotyphasterol 2alpha-hydroxylase: 111452798, 111452799, 111458046.
(7) 6-Deoxocastasterone <=> 6alpha-Hydroxycastasterone. 6-Deoxocastasterone + Oxygen + [Reduced NADPH---hemoprotein reductase] <=> 6alpha-Hydroxycastasterone + H2O + [Oxidized NADPH---hemoprotein reductase] (R07450, EC 1.14.14.179). Catalysed by brassinosteroid 6-oxygenase: 111445417, 111455792.
(8) 6alpha-Hydroxycastasterone <=> Castasterone. 6alpha-Hydroxycastasterone + Oxygen + [Reduced NADPH---hemoprotein reductase] <=> Castasterone + 2 H2O + [Oxidized NADPH---hemoprotein reductase] (R07451, EC 1.14.14.179). Catalysed by brassinosteroid 6-oxygenase: 111445417, 111455792.

Gibberellin A12 biosynthesis, plants, GAPP => GA12 (module M00927, complete in this genome)
(1) Geranylgeranyl diphosphate <=> ent-Copalyl diphosphate. Reaction R02068. No gene is listed for this step.
(2) ent-Copalyl diphosphate <=> ent-Kaurene. ent-Copalyl diphosphate <=> ent-Kaurene + Diphosphate (R05092, EC 4.2.3.19). Catalysed by ent-kaurene synthase: 111455458.
(3) ent-Kaurene <=> Kaur-16-en-18-ol. ent-Kaurene + [Reduced NADPH---hemoprotein reductase] + Oxygen <=> Kaur-16-en-18-ol + [Oxidized NADPH---hemoprotein reductase] + H2O (R06291, EC 1.14.14.86). Catalysed by ent-kaurene oxidase: 111442772, 111446712.
(4) Kaur-16-en-18-ol <=> Kaur-16-en-18-al. Kaur-16-en-18-ol + [Reduced NADPH---hemoprotein reductase] + Oxygen <=> Kaur-16-en-18-al + [Oxidized NADPH---hemoprotein reductase] + 2 H2O (R06292, EC 1.14.14.86). Catalysed by ent-kaurene oxidase: 111442772, 111446712.
(5) Kaur-16-en-18-al <=> Kaur-16-en-18-oic acid. Kaur-16-en-18-al + [Reduced NADPH---hemoprotein reductase] + Oxygen <=> Kaur-16-en-18-oic acid + [Oxidized NADPH---hemoprotein reductase] + H2O (R06293, EC 1.14.14.86). Catalysed by ent-kaurene oxidase: 111442772, 111446712.
(6) Kaur-16-en-18-oic acid <=> ent-7alpha-Hydroxykaur-16-en-19-oic acid. Kaur-16-en-18-oic acid + [Reduced NADPH---hemoprotein reductase] + Oxygen <=> ent-7alpha-Hydroxykaur-16-en-19-oic acid + [Oxidized NADPH---hemoprotein reductase] + H2O (R06294, EC 1.14.14.107). Catalysed by ent-kaurenoic acid monooxygenase: 111432076, 111464585.
(7) ent-7alpha-Hydroxykaur-16-en-19-oic acid <=> Gibberellin A12 aldehyde. ent-7alpha-Hydroxykaur-16-en-19-oic acid + [Reduced NADPH---hemoprotein reductase] + Oxygen <=> Gibberellin A12 aldehyde + [Oxidized NADPH---hemoprotein reductase] + 2 H2O (R06295, EC 1.14.14.107). Catalysed by ent-kaurenoic acid monooxygenase: 111432076, 111464585.
(8) Gibberellin A12 aldehyde <=> Gibberellin A12. Gibberellin A12 aldehyde + [Reduced NADPH---hemoprotein reductase] + Oxygen <=> Gibberellin A12 + [Oxidized NADPH---hemoprotein reductase] + H2O (R06297, EC 1.14.14.107). Catalysed by ent-kaurenoic acid monooxygenase: 111432076, 111464585.

Tryptophan biosynthesis, chorismate => tryptophan (module M00023, complete in this genome)
(1) Chorismate <=> Anthranilate. Chorismate + Ammonia <=> Anthranilate + Pyruvate + H2O (R00985, EC 4.1.3.27). Catalysed by anthranilate synthase component I: 111445014, 111451650; anthranilate synthase component II: 111447935. Alternatively: Chorismate + L-Glutamine <=> Anthranilate + Pyruvate + L-Glutamate (R00986, EC 4.1.3.27). Catalysed by anthranilate synthase component I: 111445014, 111451650; anthranilate synthase component II: 111447935.
(2) Anthranilate <=> N-(5-Phospho-D-ribosyl)anthranilate. N-(5-Phospho-D-ribosyl)anthranilate + Diphosphate <=> Anthranilate + 5-Phospho-alpha-D-ribose 1-diphosphate (R01073, EC 2.4.2.18). Catalysed by anthranilate phosphoribosyltransferase: 111431433.
(3) N-(5-Phospho-D-ribosyl)anthranilate <=> 1-(2-Carboxyphenylamino)-1-deoxy-D-ribulose 5-phosphate (R03509, EC 5.3.1.24). Catalysed by phosphoribosylanthranilate isomerase: 111447745.
(4) 1-(2-Carboxyphenylamino)-1-deoxy-D-ribulose 5-phosphate <=> Indoleglycerol phosphate. 1-(2-Carboxyphenylamino)-1-deoxy-D-ribulose 5-phosphate <=> Indoleglycerol phosphate + CO2 + H2O (R03508, EC 4.1.1.48). Catalysed by indole-3-glycerol phosphate synthase: 111455095.
(5) Indoleglycerol phosphate <=> L-Tryptophan. L-Serine + Indoleglycerol phosphate <=> L-Tryptophan + D-Glyceraldehyde 3-phosphate + H2O (R02722, EC 4.2.1.20). Catalysed by tryptophan synthase alpha chain: 111439260, 111463818; tryptophan synthase beta chain: 111446398, 111457067, 111457069; tryptophan synthase beta chain: 111445435.

Ornithine biosynthesis, glutamate => ornithine (module M00028, complete in this genome)
(1) L-Glutamate <=> N-Acetyl-L-glutamate. Acetyl-CoA + L-Glutamate <=> CoA + N-Acetyl-L-glutamate (R00259, EC 2.3.1.1). Catalysed by glutamate N-acetyltransferase / amino-acid N-acetyltransferase: 111441793; amino-acid N-acetyltransferase: 111453235, 111463325.
(2) N-Acetyl-L-glutamate <=> N-Acetyl-L-glutamate 5-phosphate. ATP + N-Acetyl-L-glutamate <=> ADP + N-Acetyl-L-glutamate 5-phosphate (R02649, EC 2.7.2.8). Catalysed by acetylglutamate kinase: 111436114, 111439296.
(3) N-Acetyl-L-glutamate 5-phosphate <=> N-Acetyl-L-glutamate 5-semialdehyde. N-Acetyl-L-glutamate 5-semialdehyde + Orthophosphate + NADP+ <=> N-Acetyl-L-glutamate 5-phosphate + NADPH + H+ (R03443, EC 1.2.1.38). Catalysed by N-acetyl-gamma-glutamyl-phosphate reductase: 111451291.
(4) N-Acetyl-L-glutamate 5-semialdehyde <=> N-Acetylornithine. N-Acetylornithine + 2-Oxoglutarate <=> N-Acetyl-L-glutamate 5-semialdehyde + L-Glutamate (R02283, EC 2.6.1.11). Catalysed by acetylornithine aminotransferase: 111456386.
